# 1-Acyl-sn-glycero-3-phosphoglycerol (N-C16:0) metabolism (SMP0701980)

Organism: Xanthomonas campestris pv. campestris (strain ATCC 33913 / DSM 3586 / NCPPB 528 / LMG 568 / P 25)
Category: Metabolite Pathway / Metabolic
Propagated by homology from SMP0653502

## Description
The metabolism of 1-Acyl-sn-glycero-3-phosphoethanolamine compounds represents a tightly coordinated sequence of biosynthetic and degradative processes that connect lipid metabolism with central carbon pathways such as glycolysis. The pathway typically begins with the formation of glycerol 3-phosphate, generated through the NADPH-dependent reduction of dihydroxyacetone phosphate (DHAP) by glycerol-3-phosphate dehydrogenase, linking the lipid pathway to glycolytic intermediates. This glycerol 3-phosphate then serves as a foundational scaffold for phospholipid biosynthesis. In the first acylation step, glycerol-3-phosphate acyltransferase transfers an acyl group from a corresponding acyl-CoA (such as lauroyl-, myristoyl-, or palmitoyl-CoA) to the sn-1 position, producing a lysophosphatidic acid (LysoPA) species. A second acyl chain, typically unsaturated, is added at the sn-2 position by 1-acylglycerol-3-phosphate O-acyltransferase, forming a fully acylated phosphatidic acid (PA). This PA is then activated by CDP-diglyceride synthetase using cytidine triphosphate (CTP) to yield CDP-diacylglycerol (CDP-DG), a key intermediate in the biosynthesis of phospholipids. Through the action of phosphatidylserine synthase, L-serine is incorporated to form phosphatidylserine (PS), which is subsequently decarboxylated by phosphatidylserine decarboxylase to produce phosphatidylethanolamine (PE). This PE can then undergo N-acylation of its ethanolamine headgroup, catalyzed by phospholipase A1, which transfers an additional acyl group (often saturated) from an acyl-CoA to form 1-Acyl-sn-glycero-3-phosphoethanolamine (N-acyl-PE). At this point, the N-acyl-PE molecule may function as a membrane-associated signaling or structural lipid. However, it can also be routed back into central metabolism. Glycerophosphoryl diester phosphodiesterase hydrolyzes the compound to yield 1-acyl-sn-glycerol 3-phosphate, ethanolamine, and a proton. The liberated ethanolamine is further catabolized by ethanolamine ammonia-lyase, which converts it into acetaldehyde and ammonia. Acetaldehyde is then oxidized by acetaldehyde dehydrogenase in the presence of NAD⁺ and Coenzyme A to form acetyl-CoA, a core metabolic intermediate that feeds directly into the TCA cycle or glycolysis via the acetyl-CoA.